Glutathione metabolism in Lactobacillus taiwanensis
Subsystem of Lactobacillus taiwanensis strain 114e (Tjmoutinho/Lactobacillus), a genome-scale metabolic model of Lactobacillus taiwanensis. It holds 3 reactions and 3 genes.
The model file names no subsystems; reactions are grouped by the subsystem or pathway that their identifiers have in BiGG, VMH, KEGG or MetaCyc, so a group may be only a fragment of its pathway.

1. L-cysteinylglycine dipeptidase (rxn00650_c), EC 3.4.11.1, 3.4.11.2, 3.4.11.23
   H2O + Cys-Gly <=> Glycine + L-Cysteine  (cytosol)
   Genes: 508451_._14_._peg_._1667 or 508451_._14_._peg_._878

2. glutathione gamma-glutamylaminopeptidase (rxn00350_c), EC 2.3.2.2, 3.4.19.13
   L-Glutamate + Cys-Gly => H2O + GSH  (cytosol)

3. Thiosulfate:thiol sulfurtransferase (rxn06060_c), EC 2.8.1.3
   2 GSH + H2S2O3 <=> H+ + Sulfite + Oxidized glutathione + H2S  (cytosol)
   Genes: 508451_._14_._peg_._797